filtered-Reactions.tbl (DriesClose/Validation-PaRMMoSaHN): L-tryptophan degradation VI (via tryptamine)
Organism: an organism or community that the file does not name
18 reactions and 1 gene.

- H2O + O2 + Tryptamine => NH3 + H2O2 + Indoleacetaldehyde in the cytosol. Tryptamine:oxygen oxidoreductase(deaminating)(flavin-containing) (EC 1.4.3.4, 1.4.3.9), encoded by MAHDIM_01715.
- H2O + O2 + Tyramine => NH3 + H2O2 + 4-Hydroxyphenylacetaldehyde in the cytosol. Tyramine:oxygen oxidoreductase(deaminating)(flavin-containing) (EC 1.4.3.4, 1.4.3.9), encoded by MAHDIM_01715.
- H2O + O2 + Aminoacetone => NH3 + H2O2 + 2-Oxopropanal in the cytosol. Aminoacetone:oxygen oxidoreductase(deaminating)(flavin-containing) (EC 1.4.3.4, 1.4.3.9), encoded by MAHDIM_01715.
- H2O + O2 + Arterenol => NH3 + H2O2 + 3,4-Dihydroxymandelaldehyde in the cytosol. 4-[(1R)-2-Amino-1-hydroxyethyl]-1,2-benzenediol:oxygen oxidoreductase(deaminating)(flavin-containing) (EC 1.4.3.4, 1.4.3.9), encoded by MAHDIM_01715.
- H2O + O2 + Phenethylamine => NH3 + H2O2 + alpha-Tolualdehyde in the cytosol. Phenethylamine:oxygen oxidoreductase (deaminating) (EC 1.4.3.4, 1.4.3.9), encoded by MAHDIM_01715.
- H2O + O2 + Serotonin => NH3 + H2O2 + 5-Hydroxyindoleacetaldehyde in the cytosol. 5-Hydroxytryptamine:oxygen oxidoreductase(deaminating)(flavin-containing) (EC 1.4.3.4, 1.4.3.9), encoded by MAHDIM_01715.
- H2O + O2 + L-Adrenaline => H2O2 + Methanamine + 3,4-Dihydroxymandelaldehyde in the cytosol. 4-[(1R)-1-Hydroxy-2-(methylamino)ethyl]-1,2-benzenediol:oxygen oxidoreductase(deaminating)(flavin-containing) (EC 1.4.3.4, 1.4.3.9), encoded by MAHDIM_01715.
- H2O + O2 + N-Acetylputrescine => NH3 + H2O2 + N4-Acetylaminobutanal in the cytosol. N-Acetylputrescine:oxygen oxidoreductase(deaminating)(flavin-containing) (EC 1.4.3.4, 1.4.3.9), encoded by MAHDIM_01715.
- H2O + O2 + Dopamine => NH3 + H2O2 + Protocatechuatealdehyde in the cytosol. 4-(2-Aminoethyl)-1,2-benzenediol:oxygen oxidoreductase(deaminating)(flavin-containing) (EC 1.4.3.4, 1.4.3.9), encoded by MAHDIM_01715.
- H2O + O2 + 3-Methylhistamine => NH3 + H2O2 + Methylimidazoleacetaldehyde in the cytosol. N-Methylhistamine:oxygen oxidoreductase (deaminating) (copper-containing) (EC 1.4.3.4, 1.4.3.9), encoded by MAHDIM_01715.
- H2O + O2 + 3-Methoxytyramine => NH3 + H2O2 + 3-Methoxy-4-hydroxyphenylacetaldehyde in the cytosol. 3-Methoxytyramine:oxygen oxidoreductase (deaminating) (copper-containing) (EC 1.4.3.4, 1.4.3.9), encoded by MAHDIM_01715.
- H2O + O2 + L-Normetanephrine => NH3 + H2O2 + 3-Methoxy-4-hydroxyphenylglycolaldehyde in the cytosol. L-Normetanephrine:oxygen oxidoreductase (deaminating) (copper-containing) (EC 1.4.3.4, 1.4.3.9), encoded by MAHDIM_01715.
- H2O + O2 + L-Metanephrine => H2O2 + Methanamine + 3-Methoxy-4-hydroxyphenylglycolaldehyde in the cytosol. L-Metanephrine:oxygen oxidoreductase (deaminating) (flavin-containing) (EC 1.4.3.4, 1.4.3.9), encoded by MAHDIM_01715.
- O2 + 3-Hydroxykynurenamine => NH3 + H2O2 + Quinoline-4,8-diol in the cytosol. 3-Hydroxykynurenamine:oxygen oxidoreductase(deaminating)(flavin-containing) (EC 1.4.3.4, 1.4.3.9), encoded by MAHDIM_01715.
- O2 + 5-Hydroxykynurenamine => NH3 + H2O2 + Quinoline-4,6-diol in the cytosol. 5-Hydroxykynurenamine:oxygen oxidoreductase(deaminating)(flavin-containing) (EC 1.4.3.4, 1.4.3.9), encoded by MAHDIM_01715.
- H2O + O2 + Didemethylcitalopram => NH3 + H2O2 + Citalopram aldehyde in the cytosol. didemethylcitalopram:oxygen oxidoreductase(deaminating)(flavin-containing) (EC 1.4.3.4, 1.4.3.9), encoded by MAHDIM_01715.
- H2O + O2 + Citalopram => H2O2 + Citalopram aldehyde + (CH3)2NH in the cytosol. Citalopram:oxygen oxidoreductase(deaminating)(flavin-containing) (EC 1.4.3.4, 1.4.3.9), encoded by MAHDIM_01715.
- H2O + O2 + Demethylcitalopram => H2O2 + Methanamine + Citalopram aldehyde in the cytosol. Demethylcitalopram:oxygen oxidoreductase(deaminating)(flavin-containing) (EC 1.4.3.4, 1.4.3.9), encoded by MAHDIM_01715.